Model Exported from COBRA Toolbox (SystemsBioinformatics/pub-data), a genome-scale metabolic model of Lactiplantibacillus plantarum WCFS1: subsystems with one or two reactions
The model file names no subsystems; reactions are grouped by the subsystem or pathway that their identifiers have in BiGG, VMH, KEGG or MetaCyc, so a group may be only a fragment of its pathway.

- ATP + R Glycerate => 3 Phospho D glycerate + ADP + H in the cytosol. glycerate kinase (EC 2.7.1.31), encoded by COBRAProtein21 [lp_3266].
Subsystem: Glyoxylate Metabolism

- 2 Amino 4 hydroxy 6 erythro 1 2 3 trihydroxypropyl dihydropteridine triphosphate + H2O => Dihydroneopterin monophosphate + Diphosphate in the cytosol. Dihydroneopterin triphosphate pyrophosphatase (EC 3.6.1.67), encoded by COBRAProtein30 [lp_3295].
- 2 Amino 4 hydroxy 6 D erythro 1 2 3 trihydroxypropyl 7 8 dihydropteridine => 2 Amino 4 hydroxy 6 hydroxymethyl 7 8 dihydropteridine + Glycolaldehyde in the cytosol. dihydroneopterin aldolase, encoded by COBRAProtein62 [lp_3299].
Subsystem: Folate biosynthesis

- 2 Hydrogen peroxide => 2 H2O + O2 in the cytosol. catalase (EC 1.11.1.21, 1.11.1.6), encoded by COBRAProtein36 [lp_3578]. Closed in the default model.
Subsystem: ROS Detoxification

- H + Nicotinate + 5 Phospho alpha D ribose 1 diphosphate => Nicotinate D ribonucleotide + Diphosphate in the cytosol. NAPRTase (EC 2.4.2.11), encoded by COBRAProtein126 [lp_2771] or COBRAProtein125 [lp_0565].
Subsystem: Nicotinate and nicotinamide metabolism

- 3 4 Hydroxyphenyl pyruvate + H + Nicotinamide adenine dinucleotide reduced <=> R 3 4 Hydroxyphenyl lactate + NAD+ in the cytosol. hydroxyphenylpyruvate reductase, no gene assigned.
- NAD+ + Phenyl lactate <=> H + Nicotinamide adenine dinucleotide reduced + Phenylpyruvate in the cytosol. phenyl lactate dehydrogenase, no gene assigned.
Subsystem: Phenylalanine metabolism

- 4 Hydroxyphenylacetate + H + Nicotinamide adenine dinucleotide reduced + O2 => 3 4 Dihydroxyphenylacetate + H2O + NAD+ in the cytosol. 4 hydroxyphenylacetate 3 monooxygenase (EC 1.14.14.9), encoded by COBRAProtein139 [lp_0070].
Subsystem: 4 hydroxyphenylacetate catabolism

- Acetyl CoA + ATP + Bicarbonate => ADP + H + Malonyl CoA + Phosphate in the cytosol. acetyl CoA carboxylase (EC 6.4.1.2), encoded by (COBRAProtein201 [lp_1678] and COBRAProtein203 [lp_1680] and (COBRAProtein193 [lp_0337] or COBRAProtein199 [lp_0854]) and (COBRAProtein200 [lp_1676] or COBRAProtein194 [lp_0362]) and COBRAProtein202 [lp_1679]) or ((COBRAProtein193 [lp_0337] or COBRAProtein199 [lp_0854]) and COBRAProtein198 [lp_0592] and (COBRAProtein195 [lp_0589] or COBRAProtein194 [lp_0362]) and COBRAProtein196 [lp_0590] and COBRAProtein197 [lp_0591]).
- 2 Acetyl CoA => Acetoacetyl CoA + CoA in the cytosol. acetyl CoA C acetyltransferase (EC 2.3.1.9), no gene assigned.
Subsystem: Membrane Lipid Metabolism

- R R 2 3 Butanediol + NAD+ <=> R Acetoin + H + Nicotinamide adenine dinucleotide reduced in the cytosol. R R butanediol dehydrogenase (EC 1.1.1.4), no gene assigned.
- CO2 + H2O <=> H + Bicarbonate in the cytosol. carbonate dehydratase HCO3 equilibration reaction (EC 4.2.1.1), encoded by COBRAProtein403 [lp_2736].
Subsystem: Butanoate metabolism

- CoA + H + Hydroxymethylglutaryl CoA <=> Acetoacetyl CoA + Acetyl CoA + H2O in the cytosol. Hydroxymethylglutaryl CoA synthase (EC 2.3.3.10), encoded by COBRAProtein222 [lp_2067].
Subsystem: Cholesterol metabolism

- ATP + Bicarbonate + Pyruvate => ADP + H + Oxaloacetate + Phosphate in the cytosol. pyruvate carboxylase (EC 6.4.1.1), encoded by COBRAProtein224 [lp_2136].
Subsystem: TCA cycle

- ATP [cytosol] + H2O [cytosol] + Nitrate [extra_organism] => ADP [cytosol] + H [cytosol] + Nitrate [cytosol] + Phosphate [cytosol]. nitrate transport via ABC system, encoded by COBRAProtein238 [lp_2077] and COBRAProtein237 [lp_2076].
Subsystem: ATP-driven transport

- beta D glucose 6 phosphate <=> beta D Glucose 1 phosphate in the cytosol. b phosphoglucomutase (EC 5.4.2.6), encoded by COBRAProtein244 [lp_0027] or COBRAProtein245 [lp_0066].
Subsystem: Carbohydrates and related molecules

- Phosphoenolpyruvate [cytosol] + D Sorbitol [extra_organism] => Pyruvate [cytosol] + D Sorbitol 6 phosphate [cytosol]. D sorbitol transport via PEPPyr PTS, encoded by COBRAProtein5 [lp_1274] and ((COBRAProtein259 [lp_3620] and COBRAProtein257 [lp_3618] and COBRAProtein258 [lp_3619]) or (COBRAProtein260 [lp_3652] and COBRAProtein261 [lp_3653] and COBRAProtein262 [lp_3654])) and COBRAProtein4 [lp_1273].
Subsystem: PEP-dependent transporter

- H2O + Phosphonoacetaldehyde => Acetaldehyde + Phosphate in the cytosol. phosphonoacetaldehyde hydrolase (EC 3.11.1.1), encoded by COBRAProtein278 [lp_0711].
Subsystem: aminophosphonate metabolism

- 2 Reduced glutathione + Hydrogen peroxide => Oxidized glutathione + 2 H2O in the cytosol. glutathione peroxidase (EC 1.11.1.9), encoded by COBRAProtein307 [lp_0220].
Subsystem: Glutathione metabolism

- H + Nicotinamide adenine dinucleotide phosphate reduced + Oxidized thioredoxin => NADP+ + Reduced thioredoxin in the cytosol. thioredoxin reductase NADPH (EC 1.6.4.5, 1.8.1.9), encoded by COBRAProtein319 [lp_0761] or COBRAProtein320 [lp_2585].
- ATP + Diphosphate => ADP + Inorganic triphosphate in the cytosol. polyphosphate kinase, encoded by COBRAProtein577 [lp_0842].
Subsystem: Oxidative Phosphorylation

- Maltose + Phosphate <=> beta D Glucose 1 phosphate + D Glucose in the cytosol. maltose phosphorylase (EC 2.4.1.8), encoded by COBRAProtein350 [lp_3530] or COBRAProtein348 [lp_0181] or COBRAProtein349 [lp_1730] or COBRAProtein347 [lp_0028].
- H2O + Maltose => 2 D Glucose in the cytosol. alpha glucosidase (EC 3.2.1.20), encoded by COBRAProtein351 [lp_0174].
Subsystem: Starch and sucrose metabolism

- H2O + Raffinose => D Galactose + Sucrose in the cytosol. Raffinose galactohydrolase (EC 3.2.1, 3.2.1.22), encoded by COBRAProtein442 [lp_3485].
- alpha D Galactose 1 phosphate + H + UTP <=> Diphosphate + UDPgalactose in the cytosol. galactose 1 phosphate uridylyltransferase (EC 2.7.7.10, 2.7.7.64), encoded by COBRAProtein472 [lp_3480].
Subsystem: Galactose metabolism

- ATP + Thiamin => AMP + H + Thiamine diphosphate in the cytosol. thiamine diphosphokinase (EC 2.7.6.2), encoded by COBRAProtein359 [lp_1622].
Subsystem: Thiamine metabolism

- 4 Aminobenzoate [cytosol] <=> 4 Aminobenzoate [extra_organism]. para aminobenzoic acid transport, no gene assigned.
Subsystem: Transport of unknown mechanism

- 2 Aminoethyl phosphonate + Pyruvate => L Alanine + Phosphonoacetaldehyde in the cytosol. 2 aminoethylphosphonate pyruvate transaminase, encoded by COBRAProtein364 [lp_0710].
Subsystem: Phosphonate and phosphinate metabolism

- ATP + H + Sulfate => Adenosine 5 phosphosulfate + Diphosphate in the cytosol. sulfate adenylyltransferase (EC 2.7.7.4), encoded by COBRAProtein365 [lp_1378].
Subsystem: Nucleotides

- 5 amino 1 5 phospho D ribosyl imidazole + H2O => 4 Amino 5 hydroxymethyl 2 methylpyrimidine + Glycolaldehyde + 0.5 O2 + Phosphate in the cytosol. 4 amino 5 hydroxymethyl 2 methylpyrimidine synthetase, encoded by COBRAProtein382 [lp_3492] or COBRAProtein380 [lp_1072] or COBRAProtein381 [lp_2936].
Subsystem: Coenzymes and prosthetic groups

- D Glyceraldehyde + H2O + NAD+ => R Glycerate + 2 H + Nicotinamide adenine dinucleotide reduced in the cytosol. aldehyde dehydrogenase D glyceraldehyde NAD (EC 1.2.1.3), encoded by COBRAProtein3 [lp_0047].
Subsystem: Glycerolipid metabolism

- 2 Oxoglutarate + L Tryptophan <=> L Glutamate + Indolepyruvate in the cytosol. aromatic amino acid transaminase Trp aKG (EC 2.6.1.27), encoded by COBRAProtein129 [lp_2684] or COBRAProtein127 [lp_1280].
Subsystem: Tryptophan metabolism

- L Asparagine + ATP + tRNA Asn => AMP + L Asparaginyl tRNA Asn + H + Diphosphate in the cytosol. Asparaginyl tRNA synthetase (EC 6.1.1.22), encoded by COBRAProtein418 [lp_0956] or COBRAProtein419 [lp_1740].
Subsystem: tRNA charging

- ATP + H2O => ADP + H + Phosphate in the cytosol. ATP maintenance requirment (EC 3.6.1.15, 3.6.1.3, 3.6.1.5), no gene assigned.
Subsystem: Biomass and maintenance functions

- ATP + L Lysine + UDP N acetylmuramoyl L alanyl D glutamate => ADP + 2 H + Phosphate + UDP N acetylmuramoyl L alanyl D glutamyl L lysine in the cytosol. UDP N acetylmuramoyl L alanyl D glutamate lysine synthetase alpha glutamate, encoded by COBRAProtein443 [lp_2380].
Subsystem: Cplx Carb

- Cytidine + ITP => CMP + H + IDP in the cytosol. cytidine kinase ITP (EC 2.7.1.48), encoded by COBRAProtein252 [lp_1562].
- ITP + Uridine => H + IDP + UMP in the cytosol. uridine kinase ITPUridine (EC 2.7.1.48), encoded by COBRAProtein252 [lp_1562].
Subsystem: Pyrimidine metabolism

- N Acetyl D muramoyl L alanine + H2O => N Acetyl D muramoate + L Alanine in the cytosol. N acetylmuramoyl L alanine amidase (EC 3.5.1.28), encoded by COBRAProtein366 [lp_1982].
Subsystem: Peptidoglycan biosynthesis

- D 4 Phosphopantothenate + CTP + L Cysteine => N R 4 Phosphopantothenoyl L cysteine + CDP + H + Phosphate in the cytosol. phosphopantothenate cysteine ligase (EC 6.3.2.5), encoded by COBRAProtein411 [lp_1614].
Subsystem: Vitamins and Cofactor Biosynthesis

- NAD+ + D Sorbitol => D Fructose + H + Nicotinamide adenine dinucleotide reduced in the cytosol. D sorbitol dehydrogenase (EC 1.1.1.14, 1.1.1.15), encoded by COBRAProtein24 [lp_3545].
- H2O + D Mannitol 1 phosphate => D Mannitol + Phosphate in the cytosol. mannitol 1 phosphatase, no gene assigned.
Subsystem: Fructose and mannose metabolism

- H + Ammonia <=> Ammonium in the cytosol. nh4 Dissociation, no gene assigned.
Subsystem: Other

- 5 amino 1 5 phospho D ribosyl imidazole + CO2 => 5 amino 1 5 phospho D ribosyl imidazole 4 carboxylate + H in the cytosol. phosphoribosylaminoimidazole carboxylase (EC 4.1.1.21), encoded by (COBRAProtein392 [lp_1141] and COBRAProtein394 [lp_2729]) or (COBRAProtein394 [lp_2729] and COBRAProtein393 [lp_2728]).
Subsystem: IMP Biosynthesis

- H + Phenylpyruvate => CO2 + Phenylacetaldehyde in the cytosol. Phenylpyruvate decarboxylase (EC 4.1.1.-, 4.1.1.43), no gene assigned.
Subsystem: Aromatic Compounds Degradation, Phenylacetyl CoA Catabolom

- CTP + sn Glycerol 3 phosphate + H => CDPglycerol + Diphosphate in the cytosol. glycerol 3 phosphate cytidylyltransferase (EC 2.7.7.39), encoded by COBRAProtein621 [lp_1248] or COBRAProtein620 [lp_0267].
Subsystem: Teichoic acid biosynthesis

- 2 H [cytosol] + Menaquinol 7 [cytosol] + 0.5 O2 [cytosol] => H2O [cytosol] + 2 H [extra_organism] + Menaquinone 7 [cytosol]. menaquinol oxidase 71 protons, encoded by COBRAProtein650 [lp_1128] and COBRAProtein648 [lp_1125] and COBRAProtein649 [lp_1126] and COBRAProtein651 [lp_1129]. Closed in the default model.
- H + Menaquinone 7 + Nicotinamide adenine dinucleotide reduced => Menaquinol 7 + NAD+ in the cytosol. NADH dehydrogenase Menaquinone 7 no proton, encoded by COBRAProtein671 [lp_1069] or COBRAProtein670 [lp_0313].
Subsystem: Membrane bioenergetics

- cellobiose [extra_organism] + Phosphoenolpyruvate [cytosol] => 6 Phospho beta D glucosyl 1 4 D glucose [cytosol] + Pyruvate [cytosol]. cellobiose transport via PEPPyr PTS, encoded by (COBRAProtein5 [lp_1274] and COBRAProtein4 [lp_1273]) or (COBRAProtein5 [lp_1274] and ((COBRAProtein660 [lp_2781] and COBRAProtein659 [lp_2780]) or (COBRAProtein662 [lp_3009] and COBRAProtein661 [lp_3008] and COBRAProtein663 [lp_3010])) and COBRAProtein4 [lp_1273]).
Subsystem: Transport, Inner Membrane

- 5 Methyltetrahydropteroyltri L glutamate + L Homocysteine => L Methionine + Tetrahydropteroyltri L glutamate in the cytosol. 5 methyltetrahydropteroyltriglutamate homocysteine S methyltransferase, encoded by COBRAProtein690 [lp_1375].
Subsystem: Methionine and cysteine metabolism

- Acetyl phosphate + H2O => Acetate + H + Phosphate in the cytosol. acylphosphatase (EC 3.6.1.7), encoded by COBRAProtein692 [lp_1554].
Subsystem: Pyruvate Met

- H [extra_organism] + D Sorbitol [extra_organism] <=> H [cytosol] + D Sorbitol [cytosol]. D sorbitol transport in via proton symport, no gene assigned.
Subsystem: Secondary transporters